Degradation of aromatic compounds - Metabacillus sp. B2-18
KEGG pathway mebz01220
Organism: Metabacillus sp. B2-18 (Prokaryotes > Bacteria > Bacilli > Metabacillus)
Projected from a reference pathway through KEGG orthologs, so not all of it need apply to this organism.
Class: Pathway map

[Reactions]
Catechol => 2-Hydroxymuconate semialdehyde. Catechol + Oxygen <=> 2-Hydroxymuconate semialdehyde (R00816, EC 1.13.11.2). Catalysed by catechol 2,3-dioxygenase: LPC09_10640.
4-Hydroxy-2-oxopentanoate => Pyruvate + Acetaldehyde. Acetaldehyde + Pyruvate <=> 4-Hydroxy-2-oxopentanoate (R00750, EC 4.1.3.39). Catalysed by 4-hydroxy 2-oxovalerate aldolase: LPC09_11060.
4-Methylcatechol => 2-Hydroxy-5-methyl-cis,cis-muconic semialdehyde. 4-Methylcatechol + Oxygen <=> 2-Hydroxy-5-methyl-cis,cis-muconic semialdehyde (R05295, EC 1.13.11.2). Catalysed by catechol 2,3-dioxygenase: LPC09_10640.
trans-3-Hydroxycinnamate => trans-2,3-Dihydroxycinnamate. trans-3-Hydroxycinnamate + Oxygen + NADH + H+ <=> trans-2,3-Dihydroxycinnamate + H2O + NAD+ (R06787, EC 1.14.13.127). Catalysed by 3-(3-hydroxy-phenyl)propionate hydroxylase: LPC09_05735.
2,3-Dihydroxytoluene => 2-Hydroxy-6-keto-2,4-heptadienoate. 2,3-Dihydroxytoluene + Oxygen <=> 2-Hydroxy-6-keto-2,4-heptadienoate (R04089, EC 1.13.11.2). Catalysed by catechol 2,3-dioxygenase: LPC09_10640.
4-Hydroxyphenylacetate => 3,4-Dihydroxyphenylacetate. 4-Hydroxyphenylacetate + Oxygen + NADH + H+ <=> 3,4-Dihydroxyphenylacetate + NAD+ + H2O (R02698, EC 1.14.14.9). Catalysed by 4-hydroxyphenylacetate 3-monooxygenase: hpaB (LPC09_20575).
3-Vinylcatechol => 2-Hydroxy-6-oxoocta-2,4,7-trienoate. 3-Vinylcatechol + Oxygen <=> 2-Hydroxy-6-oxoocta-2,4,7-trienoate (R05404, EC 1.13.11.2). Catalysed by catechol 2,3-dioxygenase: LPC09_10640.
3-(3-Hydroxyphenyl)propanoic acid => 3-(2,3-Dihydroxyphenyl)propanoate. 3-(3-Hydroxyphenyl)propanoic acid + Oxygen + NADH + H+ <=> 3-(2,3-Dihydroxyphenyl)propanoate + H2O + NAD+ (R06786, EC 1.14.13.127). Catalysed by 3-(3-hydroxy-phenyl)propionate hydroxylase: LPC09_05735.
1-Hydroxymethylnaphthalene => 1-Naphthaldehyde. 1-Hydroxymethylnaphthalene + NAD+ <=> 1-Naphthaldehyde + NADH + H+ (R06917, EC 1.1.1.1). Catalysed by S-(hydroxymethyl)glutathione dehydrogenase / alcohol dehydrogenase: LPC09_05120, LPC09_14925; alcohol dehydrogenase, propanol-preferring: adhP (LPC09_14125).
(2-Naphthyl)methanol => 2-Naphthaldehyde. (2-Naphthyl)methanol + NAD+ <=> 2-Naphthaldehyde + NADH + H+ (R06927, EC 1.1.1.1). Catalysed by S-(hydroxymethyl)glutathione dehydrogenase / alcohol dehydrogenase: LPC09_05120, LPC09_14925; alcohol dehydrogenase, propanol-preferring: adhP.
